A KEGG organism pathway
Organism: Neisseria meningitidis 053442 (serogroup C) (Prokaryotes > Bacteria > Betaproteobacteria > Neisseria)
The steps and any description are KEGG's general ones. This genome's genes are matched to them by orthology.

Reaction sequence 1
1. Acetyl-CoA <=> Acetyl phosphate. Acetyl-CoA + Orthophosphate <=> CoA + Acetyl phosphate (R00230, EC 2.3.1.8). Catalysed by phosphate acetyltransferase: NMCC_0579.
2. Acetyl phosphate <=> Acetate. ATP + Acetate <=> ADP + Acetyl phosphate (R00315, EC 2.7.2.1). Catalysed by acetate kinase: ackA1 (NMCC_1423), ackA2 (NMCC_1711).

Further reactions
L-Glutamate => 2-Oxoglutarate. L-Glutamate + NAD+ + H2O <=> 2-Oxoglutarate + Ammonia + NADH + H+ (R00243, EC 1.4.1.2). Catalysed by glutamate dehydrogenase: gluD (NMCC_1388).
Taurine => 5-L-Glutamyl-taurine. (5-L-Glutamyl)-peptide + Taurine <=> Peptide + 5-L-Glutamyl-taurine (R01687, EC 2.3.2.2). Catalysed by gamma-glutamyltranspeptidase / glutathione hydrolase: ggt (NMCC_0973).

The pathway described above: Taurine and hypotaurine metabolism - Neisseria meningitidis 053442 (serogroup C)
KEGG pathway nmn00430
Class: Metabolism > Metabolism of other amino acids

Modules complete in this genome
Phosphate acetyltransferase-acetate kinase pathway, acetyl-CoA => acetate (M00579)
